# Protein export - Stenotrophomonas sp. MYb57
KEGG pathway stem03060
Organism: Stenotrophomonas sp. MYb57 (Prokaryotes > Bacteria > other Gammaproteobacteria > Stenotrophomonas)
Derived from the reference map by orthology, which does not show that the pathway is active here.
Class: Genetic Information Processing > Folding, sorting and degradation

Genes
* CLM74_04165: preprotein translocase subunit SecY [K03076]
* CLM74_04000: preprotein translocase subunit SecE [K03073]
* CLM74_15015: preprotein translocase subunit SecG [K03075]
* secD (CLM74_09060): protein translocase subunit SecD [K03072]
* secF (CLM74_09065): protein translocase subunit SecF [K03074]
* CLM74_09055: preprotein translocase subunit YajC [K03210]
* CLM74_21290: membrane protein insertase YidC [K03217]
* CLM74_03400: preprotein translocase subunit SecA [K03070; EC 7.4.2.8]
* CLM74_00715: protein-export chaperone SecB [K03071]
* CLM74_06240: signal recognition particle protein [K03106; EC 3.6.5.4]
* ffs (CLM74_04595): signal recognition particle sRNA small type [K01983]
* CLM74_08720: signal recognition particle-docking protein FtsY [K03110]
* CLM74_20965: twin-arginine translocase subunit TatA [K03116]
* tatB (CLM74_20960): twin-arginine translocase subunit TatB [K03117]
* tatC (CLM74_20955): twin-arginine translocase subunit TatC [K03118]
* lepB (CLM74_00995): signal peptidase I [K03100; EC 3.4.21.89]
* lepB (CLM74_15800): signal peptidase I [K03100; EC 3.4.21.89]
* CLM74_06005: lipoprotein signal peptidase [K03101; EC 3.4.23.36]
